KDO2-Lipid A biosynthesis in Sulfurimonas denitrificans DSM 1251
Subsystem of Thiomicrospira_denitrificans_ATCC_33889_SEED_model (yw595/SEED), a genome-scale metabolic model of Sulfurimonas denitrificans DSM 1251. It holds 6 reactions and 5 genes.

1. (R)-3-Hydroxytetradecanoly-[acyl-carrier-protein]:UDP-N-acetyl- (rxn06729), EC 2.3.1.129
   UDP-N-acetylglucosamine + HMA => UDP-3-O-(beta-hydroxymyristoyl)-N-acetylglucosamine + ACP  (cytosol)
   Genes: peg.785

2. 2-Dehydro-3-deoxy-D-octonate-8-phosphate (rxn02331), EC 4.1.2.16
   H2O + Phosphoenolpyruvate + D-Arabinose5-phosphate => Phosphate + H+ + 3-Deoxy-D-manno-octulosonate8-phosphate  (cytosol)
   Genes: peg.1497

3. 3-Deoxy-D-manno-octulosonate-8-phosphate 8-phosphohydrolase (rxn02404), EC 3.1.3.45
   H2O + 3-Deoxy-D-manno-octulosonate8-phosphate => Phosphate + H+ + KDO  (cytosol)
   Genes: peg.1911

4. D-Arabinose-5-phosphate ketol-isomerase (rxn01117), EC 5.3.1.13
   D-Arabinose5-phosphate <=> D-Ribulose5-phosphate  (cytosol)
   Genes: peg.221

5. 3-deoxy-D-manno-octulosonic acid transferase (rxn03182), EC 2.-.-.-
   CMP-KDO + Lipid IV(A) <=> CMP + KDO-lipid IV(A)  (cytosol)
   Genes: peg.1636

6. 3-deoxy-D-manno-octulosonic acid transferase (rxn03439), EC 2.-.-.-
   CMP-KDO + KDO-lipid IV(A) <=> CMP + kdo2-lipid iva  (cytosol)
   Genes: peg.1636

Genes: peg.785, peg.1497, peg.1636, peg.1911, peg.221